One subsystem of BiGG (Jingyi-Cai/OptME), a genome-scale metabolic model of an organism or community that the file does not name: 87 reactions.
The model file names no subsystems; reactions are grouped by the subsystem or pathway that their identifiers have in BiGG, VMH, KEGG or MetaCyc, so a group may be only a fragment of its pathway.

1. 3-isopropylmalate dehydrogenase, EC 1.1.1.85
   3-Carboxy-2-hydroxy-4-methylpentanoate + Nicotinamide adenine dinucleotide -> 3-Carboxy-4-methyl-2-oxopentanoate + H+ + Nicotinamide adenine dinucleotide - reduced  (cytosol)

2. 2-Oxo-4-methyl-3-carboxypentanoate decarboxylation, EC 1.1.1.85
   3-Carboxy-4-methyl-2-oxopentanoate + H+ -> 4-Methyl-2-oxopentanoate + CO2  (cytosol)

3. Leucine transaminase (irreversible), EC 2.6.1.42, 2.6.1.6, 2.6.1.67
   4-Methyl-2-oxopentanoate + L-Glutamate -> 2-Oxoglutarate + L-Leucine  (cytosol)

4. Isoleucine transaminase, EC 2.6.1.42
   2-Oxoglutarate + L-Isoleucine <-> (S)-3-Methyl-2-oxopentanoate + L-Glutamate  (cytosol)

5. Formation of 2-Hydroxy-3-Methyl-Valerate
   (S)-3-Methyl-2-oxopentanoate + H+ + Nicotinamide adenine dinucleotide - reduced <-> 2-Hydroxy-3-Methyl-Valerate + Nicotinamide adenine dinucleotide  (cytosol)

6. Valine transaminase, EC 2.6.1.42, 2.6.1.6
   2-Oxoglutarate + L-Valine <-> 3-Methyl-2-oxobutanoate + L-Glutamate  (cytosol)

7. 2-isopropylmalate synthase, EC 2.3.3.13
   3-Methyl-2-oxobutanoate + Acetyl-CoA + H2O -> 3-Carboxy-3-hydroxy-4-methylpentanoate + Coenzyme A + H+  (cytosol)

8. 2-isopropylmalate hydratase, EC 4.2.1.33
   2-Isopropylmaleate + H2O <-> 3-Carboxy-3-hydroxy-4-methylpentanoate  (cytosol)

9. Valine-pyruvate aminotransferase, EC 2.6.1.66
   3-Methyl-2-oxobutanoate + L-Alanine <-> Pyruvate + L-Valine  (cytosol)

10. Acetolactate synthase, EC 2.2.1.6
   H+ + 2 Pyruvate -> (S)-2-Acetolactate + CO2  (cytosol)

11. Ketol-acid reductoisomerase (2,3-dihydroxy-3-methylbutanoate), EC 1.1.1.383, 1.1.1.86
   (S)-2-Acetolactate + H+ + Nicotinamide adenine dinucleotide phosphate - reduced -> (R)-2,3-Dihydroxy-3-methylbutanoate + Nicotinamide adenine dinucleotide phosphate  (cytosol)

12. Dihydroxy-acid dehydratase (2,3-dihydroxy-3-methylbutanoate), EC 4.2.1.9
   (R)-2,3-Dihydroxy-3-methylbutanoate -> 3-Methyl-2-oxobutanoate + H2O  (cytosol)

13. Valine dehydrogenase, EC 1.4.1.23, 1.4.1.9
   H2O + Nicotinamide adenine dinucleotide + L-Valine <-> 3-Methyl-2-oxobutanoate + H+ + Nicotinamide adenine dinucleotide - reduced + Ammonium  (cytosol)

14. 3-Methyl-2-oxobutanoate:lipoamide oxidoreductase(decarboxylating and acceptor-2-methylpropanoylating), EC 1.2.4.4
   3-Methyl-2-oxobutanoate + H+ + Lipoamide -> S-(2-Methylpropanoyl)-dihydrolipoamide + CO2  (cytosol)

15. Formation of 2-Hydroxy-Isovalerate
   3-Methyl-2-oxobutanoate + H+ + Nicotinamide adenine dinucleotide - reduced <-> 2-Hydroxy-Isovalerate + Nicotinamide adenine dinucleotide  (cytosol)

16. L 3 aminoisobutyrate transaminase
   L-Alanine + (S)-Methylmalonate semialdehyde <-> L-3-Amino-isobutanoate + Pyruvate  (cytosol)

17. 2-aceto-2-hydroxybutanoate synthase, EC 2.2.1.6
   2-Oxobutanoate + H+ + Pyruvate -> (S)-2-Aceto-2-hydroxybutanoate + CO2  (cytosol)

18. Ketol-acid reductoisomerase (2-Acetolactate), EC 1.1.1.86
   (S)-2-Aceto-2-hydroxybutanoate + H+ + Nicotinamide adenine dinucleotide phosphate - reduced <-> (R)-2,3-Dihydroxy-3-methylpentanoate + Nicotinamide adenine dinucleotide phosphate  (cytosol)

19. Dihydroxy-acid dehydratase (2,3-dihydroxy-3-methylpentanoate), EC 4.2.1.9
   (R)-2,3-Dihydroxy-3-methylpentanoate -> (S)-3-Methyl-2-oxopentanoate + H2O  (cytosol)

20. Leucine transaminase, EC 2.6.1.42, 2.6.1.6, 2.6.1.67
   2-Oxoglutarate + L-Leucine <-> 4-Methyl-2-oxopentanoate + L-Glutamate  (cytosol)

21. RE1266C
   4-Methyl-2-oxopentanoate + O2 -> Beta-hydroxy-beta-methylbutyrate + CO2 + H+  (cytosol)

22. RE1266, EC 1.13.11
   4-Methyl-2-oxopentanoate + O2 -> Beta-hydroxy-beta-methylbutyrate + CO2  (cytosol)

23. RE2292, EC 1.1.1, 1.1.1.345
   (R)-2-hydroxy-4-methylpentanoate + Nicotinamide adenine dinucleotide <-> 4-Methyl-2-oxopentanoate + H+ + Nicotinamide adenine dinucleotide - reduced  (cytosol)

24. L leucine dehydrogenase, EC 1.4.1.9
   H2O + L-Leucine + Nicotinamide adenine dinucleotide -> 4-Methyl-2-oxopentanoate + H+ + Nicotinamide adenine dinucleotide - reduced + Ammonium  (cytosol)

25. 3-isopropylmalate dehydratase, EC 4.2.1.33
   3-Carboxy-2-hydroxy-4-methylpentanoate <-> 2-Isopropylmaleate + H2O  (cytosol)

26. L-threonine deaminase, EC 4.3.1.19
   L-Threonine -> 2-Oxobutanoate + Ammonium  (cytosol)

27. Isoleucine biosynthesi step i
   2-Oxobutanoate + Hydroxy ethyl Thiamin diphosphate -> (S)-2-Aceto-2-hydroxybutanoate + Thiamine diphosphate  (cytosol)

28. 2 aceto 2 hydroxybutanoate synthase  mitochondrial, EC 2.2.1.6
   2-Oxobutanoate + H+ + Pyruvate -> (S)-2-Aceto-2-hydroxybutanoate + CO2  (mitochondrion)

29. Ketol acid reductoisomerase  2 Aceto 2 hydroxybutanoate   mitochondrial, EC 1.1.1.86
   (S)-2-Aceto-2-hydroxybutanoate + H+ + Nicotinamide adenine dinucleotide phosphate - reduced -> (R)-2,3-Dihydroxy-3-methylpentanoate + Nicotinamide adenine dinucleotide phosphate  (mitochondrion)

30. Dihydroxy acid dehydratase  2 3 dihydroxy 3 methylpentanoate   mitochondrial, EC 4.2.1.9
   (R)-2,3-Dihydroxy-3-methylpentanoate -> (S)-3-Methyl-2-oxopentanoate + H2O  (mitochondrion)

31. Isoleucine transaminase  mitochondrial, EC 2.6.1.42
   2-Oxoglutarate + L-Isoleucine <-> (S)-3-Methyl-2-oxopentanoate + L-Glutamate  (mitochondrion)

32. 2-oxoisovalerate dehydrogenase (acylating; 3-methyl-2-oxopentanoate), mitochondrial, EC 1.2.1, 1.2.1.25
   (S)-3-Methyl-2-oxopentanoate + Coenzyme A + Nicotinamide adenine dinucleotide -> 2-Methylbutanoyl-CoA + CO2 + Nicotinamide adenine dinucleotide - reduced  (mitochondrion)

33. 2-methylacyl-coa dehydrogenase, trans-2-Methylbut-2-enoyl-CoA forming, EC 1.3.99.3
   2-Methylbutanoyl-CoA + Flavin adenine dinucleotide oxidized -> Trans-2-Methylbut-2-enoyl-CoA + Flavin adenine dinucleotide reduced  (mitochondrion)

34. Enoyl-coa hydratase, 3-Hydroxy-2-methylbutyryl-CoA forming, EC 4.2.1.17
   Trans-2-Methylbut-2-enoyl-CoA + H2O -> (S)-3-Hydroxy-2-methylbutyryl-CoA  (mitochondrion)

35. (2S,3S)-3-hydroxy-2-methylbutanoyl-CoA:NAD+ oxidoreductase, EC 1.1.1.178, 1.1.1.35
   (S)-3-Hydroxy-2-methylbutyryl-CoA + Nicotinamide adenine dinucleotide <-> 2-Methyl-3-acetoacetyl-CoA + H+ + Nicotinamide adenine dinucleotide - reduced  (mitochondrion)

36. Acetyl-CoA C-acyltransferase, EC 2.3.1.16, 2.3.1.9
   2-Methyl-3-acetoacetyl-CoA + Coenzyme A -> Acetyl-CoA + Propanoyl-CoA  (mitochondrion)

37. 2 isopropylmalate synthase  mitochondrial, EC 2.3.3.13
   3-Methyl-2-oxobutanoate + Acetyl-CoA + H2O -> 3-Carboxy-3-hydroxy-4-methylpentanoate + Coenzyme A + H+  (mitochondrion)

38. Acetylation of Isoleucine
   Acetyl-CoA + L-Isoleucine -> Acetyl Isoleucine (Chemspider Id: 9964364) + Coenzyme A + H+  (mitochondrion)

39. Acetylation of Leucine
   Acetyl-CoA + L-Leucine -> N-Acetylleucine + Coenzyme A + H+  (mitochondrion)

40. Propionyl-CoA carboxylase, mitochondrial, EC 6.4.1.3
   ATP + Bicarbonate + Propanoyl-CoA -> ADP + H+ + (S)-Methylmalonyl-CoA + Phosphate  (mitochondrion)

41. Methylmalonyl-CoA decarboxylase, mitochondrial, EC 4.1.1.41, 4.1.1.9
   H+ + (S)-Methylmalonyl-CoA -> CO2 + Propanoyl-CoA  (mitochondrion)

42. Methylmalonyl-CoA epimerase/racemase, EC 5.1.99.1
   (R)-Methylmalonyl-CoA <-> (S)-Methylmalonyl-CoA  (mitochondrion)

43. (S)-Methylmalonyl-CoA hydrolase Propanoate metabolism EC:3.1.2.17
   H2O + (S)-Methylmalonyl-CoA -> Methylmalonate + Coenzyme A + H+  (mitochondrion)

44. Formation of 2-Methyl-3-Hydroxy-Butyrate
   (S)-3-Hydroxy-2-methylbutyryl-CoA + H2O -> 2-Methyl-3-Hydroxy-Butyrate + Coenzyme A + H+  (mitochondrion)

45. RE2453
   Trans-2-Methylbut-2-enoyl-CoA + ATP + Bicarbonate -> 2-methylglutaconyl-CoA + ADP + H+ + Phosphate  (mitochondrion)

46. RE2454
   2-methylglutaconyl-CoA + H2O -> 2-methylglutaconic acid + Coenzyme A + H+  (mitochondrion)

47. (S)-2-Methylbutanoyl Coenzyme A:Acceptor 2, 3-Oxidoreductase Valine, Leucine And Isoleucine Degradation
   2-Methylbutanoyl-CoA + Ubiquinone-10 -> Trans-2-Methylbut-2-enoyl-CoA + Ubiquinol-10  (mitochondrion)

48. Valine transaminase  mitochondiral, EC 2.6.1.42, 2.6.1.6
   2-Oxoglutarate + L-Valine <-> 3-Methyl-2-oxobutanoate + L-Glutamate  (mitochondrion)

49. 2-oxoisovalerate dehydrogenase (acylating; 3-methyl-2-oxobutanoate), mitochondrial, EC 1.2.1.25
   3-Methyl-2-oxobutanoate + Coenzyme A + Nicotinamide adenine dinucleotide -> CO2 + Isobutyryl-CoA + Nicotinamide adenine dinucleotide - reduced  (mitochondrion)

50. 2-methylacyl-coa dehydrogenase, 2-Methylprop-2-enoyl-CoA forming, EC 1.3.8, 1.3.99.3
   Flavin adenine dinucleotide oxidized + Isobutyryl-CoA -> 2-Methylprop-2-enoyl-CoA + Flavin adenine dinucleotide reduced  (mitochondrion)

51. Enoyl-coa hydratase, 3-Hydroxyisobutyryl-CoA forming, EC 4.2.1.17
   2-Methylprop-2-enoyl-CoA + H2O -> (S)-3-Hydroxyisobutyryl-CoA  (mitochondrion)

52. 3-hydroxyisobutyryl-CoA hydrolase, mitochondrial, EC 3.1.2.4
   (S)-3-Hydroxyisobutyryl-CoA + H2O -> 3-Hydroxy-2-methylpropanoate + Coenzyme A + H+  (mitochondrion)

53. 3-hydroxyisobutyrate dehydrogenase, mitochondrial, EC 1.1.1.31
   3-Hydroxy-2-methylpropanoate + Nicotinamide adenine dinucleotide -> 2-Methyl-3-oxopropanoate + H+ + Nicotinamide adenine dinucleotide - reduced  (mitochondrion)

54. Methylmalonate-semialdehyde dehydrogenase, EC 1.2.1.27
   2-Methyl-3-oxopropanoate + Coenzyme A + Nicotinamide adenine dinucleotide -> CO2 + Nicotinamide adenine dinucleotide - reduced + Propanoyl-CoA  (mitochondrion)

55. (S)-Methylmalonate semialdehyde:NAD+ oxidoreductase Valine, leucine and isoleucine degradation EC:1.2.1.3
   2-Methyl-3-oxopropanoate + H2O + Nicotinamide adenine dinucleotide -> Methylmalonate + 2 H+ + Nicotinamide adenine dinucleotide - reduced  (mitochondrion)

56. L-3-aminoisobutyrate transaminase, mitochondrial, EC 2.6.1.40
   2-Methyl-3-oxopropanoate + L-Glutamate <-> L-3-Amino-isobutanoate + 2-Oxoglutarate  (mitochondrion)

57. Leucine transaminase  mitochondrial, EC 2.6.1.42, 2.6.1.6, 2.6.1.67
   2-Oxoglutarate + L-Leucine <-> 4-Methyl-2-oxopentanoate + L-Glutamate  (mitochondrion)

58. 2-oxoisovalerate dehydrogenase (acylating; 4-methyl-2-oxopentaoate), mitochondrial, EC 1.2.1, 1.2.1.25
   4-Methyl-2-oxopentanoate + Coenzyme A + Nicotinamide adenine dinucleotide -> CO2 + Isovaleryl-CoA + Nicotinamide adenine dinucleotide - reduced  (mitochondrion)

59. Isovaleryl-coa dehydrogenase, EC 1.3.8.4, 1.3.8.7, 1.3.99.10
   Flavin adenine dinucleotide oxidized + Isovaleryl-CoA -> 3-Methylbut-2-enoyl-CoA + Flavin adenine dinucleotide reduced  (mitochondrion)

60. Methylcrotonoyl-CoA carboxylase, mitochondrial, EC 6.4.1.4
   3-Methylbut-2-enoyl-CoA + ATP + Bicarbonate -> 3-Methylglutaconyl-CoA + ADP + H+ + Phosphate  (mitochondrion)

61. Formation of 3-Methyl-Glutaconate
   3-Methylglutaconyl-CoA + H2O -> 3-Methyl-Glutaconate + Coenzyme A + H+  (mitochondrion)

62. Methylglutaconyl-coa hydratase, EC 4.2.1.18
   3-Methylglutaconyl-CoA + H2O <-> Hydroxymethylglutaryl CoA  (mitochondrion)

63. 3-Methylbutanoyl Coenzyme A: (Acceptor) 2, 3-Oxidoreductase Valine, Leucine And Isoleucine Degradation
   Isovaleryl-CoA + Ubiquinone-10 -> 3-Methylbut-2-enoyl-CoA + Ubiquinol-10  (mitochondrion)

64. Malonate-semialdehyde dehydrogenase (acetylating), mitochondrial, EC 1.2.1.18
   2-Methyl-3-oxopropanoate + Coenzyme A + Nicotinamide adenine dinucleotide -> H+ + (R)-Methylmalonyl-CoA + Nicotinamide adenine dinucleotide - reduced  (mitochondrion)

65. Methylmalonyl-CoA mutase, EC 5.4.99.2
   (R)-Methylmalonyl-CoA <-> Succinyl-CoA  (mitochondrion)

66. 3-oxoacid CoA-transferase, EC 2.8.3.5
   Acetoacetate + Succinyl-CoA <-> Acetoacetyl-CoA + Succinate  (mitochondrion)

67. (S)-3-Hydroxyisobutyryl Coenzyme A Hydro-Lyase Valine, Leucine And Isoleucine Degradation
   2-Methylprop-2-enoyl-CoA + H2O -> 3-Hydroxyisobutyryl Coenzyme A  (mitochondrion)

68. Dihydrolipoyllysine-residue (2-methylpropanoyl)transferase, Isobutyryl-CoA forming, EC 2.3.1.168
   S-(2-Methylpropanoyl)-dihydrolipoamide + Coenzyme A <-> Dihydrolipoamide + Isobutyryl-CoA  (mitochondrion)

69. 2-Methylpropanoyl Coenzyme A:Oxygen 2, 3-Oxidoreductase Valine, Leucine And Isoleucine Degradation
   Isobutyryl-CoA + Ubiquinone-10 -> 2-Methylprop-2-enoyl-CoA + Ubiquinol-10  (mitochondrion)

70. Acetolactate synthase  mitochondrial, EC 2.2.1.6
   H+ + 2 Pyruvate -> (S)-2-Acetolactate + CO2  (mitochondrion)

71. Acetohydroxy acid isomeroreductase  mitochondrial, EC 1.1.1.383, 1.1.1.86
   (S)-2-Acetolactate + H+ + Nicotinamide adenine dinucleotide phosphate - reduced -> (R)-2,3-Dihydroxy-3-methylbutanoate + Nicotinamide adenine dinucleotide phosphate  (mitochondrion)

72. Dihydroxy acid dehydratase  2 3 dihydroxy 3 methylbutanoate   mitochondrial, EC 4.2.1.9
   (R)-2,3-Dihydroxy-3-methylbutanoate -> 3-Methyl-2-oxobutanoate + H2O  (mitochondrion)

73. 3-hydroxyisobutyryl-CoA hydrolase, EC 3.1.2.4
   (S)-3-Hydroxyisobutyryl-CoA + H2O -> 3-Hydroxy-2-methylpropanoate + Coenzyme A + H+  (cytosol)

74. 3-hydroxyisobutyrate dehydrogenase, EC 1.1.1.35
   3-Hydroxy-2-methylpropanoate + Nicotinamide adenine dinucleotide -> H+ + (S)-Methylmalonate semialdehyde + Nicotinamide adenine dinucleotide - reduced  (cytosol)

75. Acyl CoA dehydrogenase  isobutyryl CoA, EC 1.3.99.2
   2 Isobutyryl-CoA + O2 -> 2 2-Methylprop-2-enoyl-CoA + 2 H2O  (cytosol)

76. Methylmalonyl-CoA decarboxylase, peroxisomal, EC 4.1.1.41, 4.1.1.9
   H+ + (S)-Methylmalonyl-CoA -> CO2 + Propanoyl-CoA  (peroxisome)

77. L-Isoleucine oxidase, EC 1.4.3.2
   H2O + L-Isoleucine + O2 -> (S)-3-Methyl-2-oxopentanoate + Hydrogen peroxide + Ammonium  (cytosol)

78. IBHH
   2 methylbutyraldehyde + Nicotinamide adenine dinucleotide - reduced <-> H+ + Isobutanol + Nicotinamide adenine dinucleotide  (cytosol)

79. Valine dehydrogenase
   H2O + L-Isoleucine + Nicotinamide adenine dinucleotide -> (S)-3-Methyl-2-oxopentanoate + H+ + Nicotinamide adenine dinucleotide - reduced + Ammonium  (cytosol)

80. Isovaleryl CoA synthetase
   3-Methylbutanoic acid + ATP + Coenzyme A -> AMP + Isovaleryl-CoA + Diphosphate  (cytosol)

81. 2 oxo 4 methyl 3 carboxypentanoate decarboxylation, EC 1.1.1.85
   3-Carboxy-4-methyl-2-oxopentanoate + H+ -> 4-Methyl-2-oxopentanoate + CO2  (mitochondrion)

82. Methylmalonate semialdehyde dehydrogenase, EC 1.2.1.27
   2-Methyl-3-oxopropanoate + Coenzyme A + Nicotinamide adenine dinucleotide -> CO2 + Nicotinamide adenine dinucleotide - reduced + Propanoyl-CoA  (cytosol)

83. Glycine N-Acyltransferase, Phenylacetate
   Glycine + Phenylacetyl-CoA -> Coenzyme A + H+ + Phenylacetylglycine  (cytosol)

84. Formation of 3-Hydroxy-3-Methyl-Glutarate
   H2O + Hydroxymethylglutaryl CoA -> 3-Hydroxy-3-Methyl-Glutarate + Coenzyme A + H+  (cytosol)

85. Formation of 3-Methyl-Glutarate
   3-Methyl-Glutaconate + H+ + Nicotinamide adenine dinucleotide phosphate - reduced -> 3-Methyl-Glutarate + Nicotinamide adenine dinucleotide phosphate  (cytosol)

86. Formation of 3-Hydroxy-Isovalerate
   3-Hydroxyisovaleryl Coenzyme A + H2O -> 3-Hydroxyisovaleric Acid + Coenzyme A + H+  (mitochondrion)

87. MB2CFO
   Flavin adenine dinucleotide oxidized + 2-methylbutanoyl-CoA -> Trans-2-Methylbut-2-enoyl-CoA + Flavin adenine dinucleotide reduced + 4 H+  (cytosol)

Subsystem: Valine, leucine, and isoleucine metabolism